The Consensus Genome-Scale Metabolic Model of Yeast (hongzhonglu/digital_cell_course): Sphingolipid metabolism
Organism: Saccharomyces cerevisiae S288C
67 reactions and 4 genes.

reaction | equation | compartment | EC | gene rule | PMID
IPS phospholipase C | H2O + mannosylinositol phosphorylceramide A (C24) => ceramide-1 (C24) + mannose-1D-myo-inositol 1-phosphate | endoplasmic reticulum | 3.1.4.- | ISC1 | 11006294, 18296751
dihydroceramidase | lignoceric acid + sphinganine <=> ceramide-1 (C24) + H2O | endoplasmic reticulum | 3.5.1.- | YDC1 | 10900202, 18296751
IPS phospholipase C | H2O + mannosylinositol phosphorylceramide A (C26) => ceramide-1 (C26) + mannose-1D-myo-inositol 1-phosphate | endoplasmic reticulum | 3.1.4.- | ISC1 | 11006294, 18296751
dihydroceramidase | cerotic acid + sphinganine <=> ceramide-1 (C26) + H2O | endoplasmic reticulum | 3.5.1.- | YDC1 | 10900202, 18296751
IPS phospholipase C | H2O + mannosylinositol phosphorylceramide B' (C24) => ceramide-2' (C24) + mannose-1D-myo-inositol 1-phosphate | endoplasmic reticulum | 3.1.4.- | ISC1 | 11006294, 18296751
IPS phospholipase C | H2O + mannosylinositol phosphorylceramide B' (C26) => ceramide-2' (C26) + mannose-1D-myo-inositol 1-phosphate | endoplasmic reticulum | 3.1.4.- | ISC1 | 11006294, 18296751
IPS phospholipase C | H2O + mannosylinositol phosphorylceramide B (C24) => ceramide-2 (C24) + mannose-1D-myo-inositol 1-phosphate | endoplasmic reticulum | 3.1.4.- | ISC1 | 11006294, 18296751
dihydroceramidase | ceramide-2 (C24) + H2O => lignoceric acid + phytosphingosine | endoplasmic reticulum | 3.5.1.- | YDC1 | 10900202, 18296751
phytoceramidase | lignoceric acid + phytosphingosine => ceramide-2 (C24) + H2O | endoplasmic reticulum | 3.5.1.- | YPC1 | 10702247, 18296751
IPS phospholipase C | H2O + mannosylinositol phosphorylceramide B (C26) => ceramide-2 (C26) + mannose-1D-myo-inositol 1-phosphate | endoplasmic reticulum | 3.1.4.- | ISC1 | 11006294, 18296751
dihydroceramidase | ceramide-2 (C26) + H2O => cerotic acid + phytosphingosine | endoplasmic reticulum | 3.5.1.- | YDC1 | 10900202, 18296751
IPS phospholipase C | H2O + mannosylinositol phosphorylceramide C (C24) => ceramide-3 (C24) + mannose-1D-myo-inositol 1-phosphate | endoplasmic reticulum | 3.1.4.- | ISC1 | 11006294, 18296751
IPS phospholipase C | H2O + mannosylinositol phosphorylceramide C (C26) => ceramide-3 (C26) + mannose-1D-myo-inositol 1-phosphate | endoplasmic reticulum | 3.1.4.- | ISC1 | 11006294, 18296751
IPS phospholipase C | H2O + mannosylinositol phosphorylceramide D (C24) => ceramide-4 (C24) + mannose-1D-myo-inositol 1-phosphate | endoplasmic reticulum | 3.1.4.- | ISC1 | 11006294, 18296751
IPS phospholipase C | H2O + mannosylinositol phosphorylceramide D (C26) => ceramide-4 (C26) + mannose-1D-myo-inositol 1-phosphate | endoplasmic reticulum | 3.1.4.- | ISC1 | 11006294, 18296751
IPS phospholipase C | H2O + inositol phosphomannosylinositol phosphoceramide A (C24) => ceramide-1 (C24) + mannose-(1D-myo-inositol 1-phosphate)2 | endoplasmic reticulum | 3.1.4.- | ISC1 | 11006294, 18296751
IPS phospholipase C | H2O + inositol phosphomannosylinositol phosphoceramide A (C26) => ceramide-1 (C26) + mannose-(1D-myo-inositol 1-phosphate)2 | endoplasmic reticulum | 3.1.4.- | ISC1 | 11006294, 18296751
IPS phospholipase C | H2O + inositol phosphomannosylinositol phosphoceramide B' (C24) => ceramide-2' (C24) + mannose-(1D-myo-inositol 1-phosphate)2 | endoplasmic reticulum | 3.1.4.- | ISC1 | 11006294, 18296751
IPS phospholipase C | H2O + inositol phosphomannosylinositol phosphoceramide B' (C26) => ceramide-2' (C26) + mannose-(1D-myo-inositol 1-phosphate)2 | endoplasmic reticulum | 3.1.4.- | ISC1 | 11006294, 18296751
IPS phospholipase C | H2O + inositol phosphomannosylinositol phosphoceramide B (C24) => ceramide-2 (C24) + mannose-(1D-myo-inositol 1-phosphate)2 | endoplasmic reticulum | 3.1.4.- | ISC1 | 11006294, 18296751
IPS phospholipase C | H2O + inositol phosphomannosylinositol phosphoceramide B (C26) => ceramide-2 (C26) + mannose-(1D-myo-inositol 1-phosphate)2 | endoplasmic reticulum | 3.1.4.- | ISC1 | 11006294, 18296751
IPS phospholipase C | H2O + inositol phosphomannosylinositol phosphoceramide C (C24) => ceramide-3 (C24) + mannose-(1D-myo-inositol 1-phosphate)2 | endoplasmic reticulum | 3.1.4.- | ISC1 | 11006294, 18296751
IPS phospholipase C | H2O + inositol phosphomannosylinositol phosphoceramide C (C26) => ceramide-3 (C26) + mannose-(1D-myo-inositol 1-phosphate)2 | endoplasmic reticulum | 3.1.4.- | ISC1 | 11006294, 18296751
IPS phospholipase C | H2O + inositol phosphomannosylinositol phosphoceramide D (C24) => ceramide-4 (C24) + mannose-(1D-myo-inositol 1-phosphate)2 | endoplasmic reticulum | 3.1.4.- | ISC1 | 11006294, 18296751
IPS phospholipase C | H2O + inositol phosphomannosylinositol phosphoceramide D (C26) => ceramide-4 (C26) + mannose-(1D-myo-inositol 1-phosphate)2 | endoplasmic reticulum | 3.1.4.- | ISC1 | 11006294, 18296751
IPS phospholipase C | H2O + inositol-P-ceramide A (C24) => 1D-myo-inositol 3-phosphate + ceramide-1 (C24) + 2 H+ | mitochondrion | 3.1.4.- | ISC1 | 17880915, 18296751
IPS phospholipase C | H2O + inositol-P-ceramide A (C26) => 1D-myo-inositol 3-phosphate + ceramide-1 (C26) + 2 H+ | mitochondrion | 3.1.4.- | ISC1 | 17880915, 18296751
IPS phospholipase C | H2O + inositol-P-ceramide B' (C24) => 1D-myo-inositol 3-phosphate + ceramide-2' (C24) + 2 H+ | mitochondrion | 3.1.4.- | ISC1 | 17880915, 18296751
IPS phospholipase C | H2O + inositol-P-ceramide B' (C26) => 1D-myo-inositol 3-phosphate + ceramide-2' (C26) + 2 H+ | mitochondrion | 3.1.4.- | ISC1 | 17880915, 18296751
IPS phospholipase C | H2O + inositol-P-ceramide B (C24) => 1D-myo-inositol 3-phosphate + ceramide-2 (C24) + 2 H+ | mitochondrion | 3.1.4.- | ISC1 | 17880915, 18296751
IPS phospholipase C | H2O + inositol-P-ceramide B (C26) => 1D-myo-inositol 3-phosphate + ceramide-2 (C26) + 2 H+ | mitochondrion | 3.1.4.- | ISC1 | 17880915, 18296751
IPS phospholipase C | H2O + inositol-P-ceramide C (C24) => 1D-myo-inositol 3-phosphate + ceramide-3 (C24) + 2 H+ | mitochondrion | 3.1.4.- | ISC1 | 17880915, 18296751
IPS phospholipase C | H2O + inositol-P-ceramide C (C26) => 1D-myo-inositol 3-phosphate + ceramide-3 (C26) + 2 H+ | mitochondrion | 3.1.4.- | ISC1 | 17880915, 18296751
IPS phospholipase C | H2O + inositol-P-ceramide D (C24) => 1D-myo-inositol 3-phosphate + ceramide-4 (C24) + 2 H+ | mitochondrion | 3.1.4.- | ISC1 | 17880915, 18296751
IPS phospholipase C | H2O + inositol-P-ceramide D (C26) => 1D-myo-inositol 3-phosphate + ceramide-4 (C26) + 2 H+ | mitochondrion | 3.1.4.- | ISC1 | 17880915, 18296751
IPS phospholipase C | H2O + mannosylinositol phosphorylceramide A (C24) => ceramide-1 (C24) + mannose-1D-myo-inositol 1-phosphate | mitochondrion | 3.1.4.- | ISC1 | 17880915, 18296751
IPS phospholipase C | H2O + mannosylinositol phosphorylceramide A (C26) => ceramide-1 (C26) + mannose-1D-myo-inositol 1-phosphate | mitochondrion | 3.1.4.- | ISC1 | 17880915, 18296751
IPS phospholipase C | H2O + mannosylinositol phosphorylceramide B' (C24) => ceramide-2' (C24) + mannose-1D-myo-inositol 1-phosphate | mitochondrion | 3.1.4.- | ISC1 | 17880915, 18296751
IPS phospholipase C | H2O + mannosylinositol phosphorylceramide B' (C26) => ceramide-2' (C26) + mannose-1D-myo-inositol 1-phosphate | mitochondrion | 3.1.4.- | ISC1 | 17880915, 18296751
IPS phospholipase C | H2O + mannosylinositol phosphorylceramide B (C24) => ceramide-2 (C24) + mannose-1D-myo-inositol 1-phosphate | mitochondrion | 3.1.4.- | ISC1 | 17880915, 18296751
IPS phospholipase C | H2O + mannosylinositol phosphorylceramide B (C26) => ceramide-2 (C26) + mannose-1D-myo-inositol 1-phosphate | mitochondrion | 3.1.4.- | ISC1 | 17880915, 18296751
IPS phospholipase C | H2O + mannosylinositol phosphorylceramide C (C24) => ceramide-3 (C24) + mannose-1D-myo-inositol 1-phosphate | mitochondrion | 3.1.4.- | ISC1 | 17880915, 18296751
IPS phospholipase C | H2O + mannosylinositol phosphorylceramide C (C26) => ceramide-3 (C26) + mannose-1D-myo-inositol 1-phosphate | mitochondrion | 3.1.4.- | ISC1 | 17880915, 18296751
IPS phospholipase C | H2O + mannosylinositol phosphorylceramide D (C24) => ceramide-4 (C24) + mannose-1D-myo-inositol 1-phosphate | mitochondrion | 3.1.4.- | ISC1 | 17880915, 18296751
IPS phospholipase C | H2O + mannosylinositol phosphorylceramide D (C26) => ceramide-4 (C26) + mannose-1D-myo-inositol 1-phosphate | mitochondrion | 3.1.4.- | ISC1 | 17880915, 18296751
IPS phospholipase C | H2O + inositol phosphomannosylinositol phosphoceramide A (C24) => ceramide-1 (C24) + mannose-(1D-myo-inositol 1-phosphate)2 | mitochondrion | 3.1.4.- | ISC1 | 17880915, 18296751
IPS phospholipase C | H2O + inositol phosphomannosylinositol phosphoceramide A (C26) => ceramide-1 (C26) + mannose-(1D-myo-inositol 1-phosphate)2 | mitochondrion | 3.1.4.- | ISC1 | 17880915, 18296751
IPS phospholipase C | H2O + inositol phosphomannosylinositol phosphoceramide B' (C24) => ceramide-2' (C24) + mannose-(1D-myo-inositol 1-phosphate)2 | mitochondrion | 3.1.4.- | ISC1 | 17880915, 18296751
IPS phospholipase C | H2O + inositol phosphomannosylinositol phosphoceramide B' (C26) => ceramide-2' (C26) + mannose-(1D-myo-inositol 1-phosphate)2 | mitochondrion | 3.1.4.- | ISC1 | 17880915, 18296751
IPS phospholipase C | H2O + inositol phosphomannosylinositol phosphoceramide B (C24) => ceramide-2 (C24) + mannose-(1D-myo-inositol 1-phosphate)2 | mitochondrion | 3.1.4.- | ISC1 | 17880915, 18296751
IPS phospholipase C | H2O + inositol phosphomannosylinositol phosphoceramide B (C26) => ceramide-2 (C26) + mannose-(1D-myo-inositol 1-phosphate)2 | mitochondrion | 3.1.4.- | ISC1 | 17880915, 18296751
IPS phospholipase C | H2O + inositol phosphomannosylinositol phosphoceramide C (C24) => ceramide-3 (C24) + mannose-(1D-myo-inositol 1-phosphate)2 | mitochondrion | 3.1.4.- | ISC1 | 17880915, 18296751
IPS phospholipase C | H2O + inositol phosphomannosylinositol phosphoceramide C (C26) => ceramide-3 (C26) + mannose-(1D-myo-inositol 1-phosphate)2 | mitochondrion | 3.1.4.- | ISC1 | 17880915, 18296751
IPS phospholipase C | H2O + inositol phosphomannosylinositol phosphoceramide D (C24) => ceramide-4 (C24) + mannose-(1D-myo-inositol 1-phosphate)2 | mitochondrion | 3.1.4.- | ISC1 | 17880915, 18296751
IPS phospholipase C | H2O + inositol phosphomannosylinositol phosphoceramide D (C26) => ceramide-4 (C26) + mannose-(1D-myo-inositol 1-phosphate)2 | mitochondrion | 3.1.4.- | ISC1 | 17880915, 18296751
IPS phospholipase C | H2O + inositol-P-ceramide A (C24) => 1D-myo-inositol 1-phosphate + ceramide-1 (C24) + 2 H+ | endoplasmic reticulum | 3.1.4.- | ISC1 | 11006294, 18296751
IPS phospholipase C | H2O + inositol-P-ceramide A (C26) => 1D-myo-inositol 1-phosphate + ceramide-1 (C26) + 2 H+ | endoplasmic reticulum | 3.1.4.- | ISC1 | 11006294, 18296751
IPS phospholipase C | H2O + inositol-P-ceramide B' (C24) => 1D-myo-inositol 1-phosphate + ceramide-2' (C24) + 2 H+ | endoplasmic reticulum | 3.1.4.- | ISC1 | 11006294, 18296751
IPS phospholipase C | H2O + inositol-P-ceramide B' (C26) => 1D-myo-inositol 1-phosphate + ceramide-2' (C26) + 2 H+ | endoplasmic reticulum | 3.1.4.- | ISC1 | 11006294, 18296751
IPS phospholipase C | H2O + inositol-P-ceramide B (C24) => 1D-myo-inositol 1-phosphate + ceramide-2 (C24) + 2 H+ | endoplasmic reticulum | 3.1.4.- | ISC1 | 11006294, 18296751
IPS phospholipase C | H2O + inositol-P-ceramide B (C26) => 1D-myo-inositol 1-phosphate + ceramide-2 (C26) + 2 H+ | endoplasmic reticulum | 3.1.4.- | ISC1 | 11006294, 18296751
IPS phospholipase C | H2O + inositol-P-ceramide C (C24) => 1D-myo-inositol 1-phosphate + ceramide-3 (C24) + 2 H+ | endoplasmic reticulum | 3.1.4.- | ISC1 | 11006294, 18296751
IPS phospholipase C | H2O + inositol-P-ceramide C (C26) => 1D-myo-inositol 1-phosphate + ceramide-3 (C26) + 2 H+ | endoplasmic reticulum | 3.1.4.- | ISC1 | 11006294, 18296751
IPS phospholipase C | H2O + inositol-P-ceramide D (C24) => 1D-myo-inositol 1-phosphate + ceramide-4 (C24) + 2 H+ | endoplasmic reticulum | 3.1.4.- | ISC1 | 11006294, 18296751
IPS phospholipase C | H2O + inositol-P-ceramide D (C26) => 1D-myo-inositol 1-phosphate + ceramide-4 (C26) + 2 H+ | endoplasmic reticulum | 3.1.4.- | ISC1 | 11006294, 18296751
2-Propyn-1-al:NAD+ oxidoreductase | H2O + NAD + 2-Propynal <=> 2 H+ + NADH + Propynoate | cytoplasm | 1.2.1.3 | HFD1 | -
3alpha,7alpha-Dihydroxy-5beta-cholestan-26-al:NAD+ oxidoreductase | H2O + NAD + 3alpha,7alpha-Dihydroxy-5beta-cholestan-26-al <=> 2 H+ + NADH + 3alpha,7alpha-Dihydroxy-5beta-cholestanate | cytoplasm | 1.2.1.3 | HFD1 | -